Peptidoglycan biosynthesis in Leisingera methylohalidivorans DSM 14336
Subsystem of KBase model GCF_000511355.1, a genome-scale metabolic model of Leisingera methylohalidivorans DSM 14336. It holds 7 reactions and 6 genes.
The model file names no subsystems; reactions are grouped by the subsystem or pathway that their identifiers have in BiGG, VMH, KEGG or MetaCyc, so a group may be only a fragment of its pathway.

reaction | equation | compartment | EC | gene rule | PMID
rxn03901_c0: Undecaprenyl-diphosphate phosphohydrolase | H2O + Bactoprenyl diphosphate => Phosphate + 2 H+ + Undecaprenylphosphate | cytosol | 3.6.1.27 | METH_RS19460 | -
rxn03903_c0: UDPMurAc(oyl-L-Ala-D-gamma-Glu-L-Lys-D-Ala-D-Ala):undecaprenyl-phosphate phospho-N-acetylmuramoyl-pentapeptide-transferase | Undecaprenylphosphate + UDPMurAc(oyl-L-Ala-D-gamma-Glu-L-Lys-D-Ala-D-Ala) <=> UMP + MurAc(oyl-L-Ala-D-gamma-Glu-L-Lys-D-Ala-D-Ala)-diphospho- undecaprenol | cytosol | 2.7.8.13 | METH_RS11970 | -
rxn03904_c0: UDP-N-acetylmuramoyl-L-alanyl-gamma-D-glutamyl-meso-2,6-diaminopimeloyl-D-alanyl-D-alanine:undecaprenyl-phosphate phospho-N-acetylmuramoyl-pentapeptide-transferase | Undecaprenylphosphate + UDP-N-acetylmuramoyl-L-alanyl-D-glutamyl-6-carboxy-L-lysyl-D-alanyl- D-alanine <=> UMP + Undecaprenyl-diphospho-N-acetylmuramoyl-L-alanyl-D-glutamyl-meso-2-6-diaminopimeloyl-D-alanyl-D-alanine | cytosol | 2.7.8.13 | METH_RS11970 | -
rxn03408_c0: UDP-N-acetyl-D-glucosamine:undecaprenyl-diphospho-N-acetylmuramoyl-L-alanyl-gamma-D-glutamyl-meso-2,6-diaminopimeloyl-D-alanyl-D-alanine 4-beta-N-acetylglucosaminlytransferase | UDP-N-acetylglucosamine + Undecaprenyl-diphospho-N-acetylmuramoyl-L-alanyl-D-glutamyl-meso-2-6-diaminopimeloyl-D-alanyl-D-alanine <=> UDP + Undecaprenyl-diphospho-N-acetylmuramoyl--N-acetylglucosamine-L-ala-D-glu-meso-2-6-diaminopimeloyl-D-ala-D-ala | cytosol | 2.4.1.227 | METH_RS11950 | -
rxn03409_c0: Undecaprenyl-diphospho-N-acetylmuramoyl-(N-acetylglucosamine)- | ATP + NH3 + Undecaprenyl-diphospho-N-acetylmuramoyl--N-acetylglucosamine-L-ala-D-glu-meso-2-6-diaminopimeloyl-D-ala-D-ala => ADP + Phosphate + H+ + Undecaprenyl-diphospho-N-acetylmuramoyl-(N-acetylglucosamine)-L-alanyl-D-glutaminyl-meso-2,6-diaminopimeloyl-D-alanyl-D-alanine | cytosol | 6.3.1.2 | METH_RS17580 and METH_RS15845 and METH_RS07735 | -
rxn03933_c0: UDP-N-acetyl-D-glucosamine:N-acetyl-alpha-D-muramyl(oyl-L-Ala-gamma-D-Glu-L-Lys-D-Ala-D-Ala)-diphosphoundecaprenol 4-beta-N-acetylglucosaminlytransferase | UDP-N-acetylglucosamine + MurAc(oyl-L-Ala-D-gamma-Glu-L-Lys-D-Ala-D-Ala)-diphospho- undecaprenol <=> UDP + Undecaprenyl-diphospho-N-acetylmuramoyl-(N-acetylglucosamine)-L-alanyl-gamma-D-glutamyl-L-lysyl-D-alanyl-D-alanine | cytosol | 2.4.1.227 | METH_RS11950 | -
rxn03407_c0: Undecaprenyl-diphospho-N-acetylmuramoyl-(N-acetylglucosamine)-L-alanyl-gamma-D-glutamyl-L-lysyl-D-alanyl-D-alanine:ammonia ligase (ADP-forming) | ATP + NH3 + Undecaprenyl-diphospho-N-acetylmuramoyl-(N-acetylglucosamine)-L-alanyl-gamma-D-glutamyl-L-lysyl-D-alanyl-D-alanine => ADP + Phosphate + H+ + Undecaprenyl-diphospho-N-acetylmuramoyl-(N-acetylglucosamine)-L-alanyl-D-isoglutaminyl-L-lysyl-D-alanyl-D-alanine | cytosol | 6.3.5.- | METH_RS17580 and METH_RS15845 and METH_RS07735 | -

Genes: METH_RS11950, METH_RS11970, METH_RS17580, METH_RS15845, METH_RS07735, METH_RS19460